Glyoxylate and dicarboxylate metabolism in Alistipes senegalensis JC50
Subsystem of . (ModelSEED/MicrobiomeNotebooks), a genome-scale metabolic model of Alistipes senegalensis JC50. It holds 5 reactions and 4 genes.
The model file names no subsystems; reactions are grouped by the subsystem or pathway that their identifiers have in BiGG, VMH, KEGG or MetaCyc, so a group may be only a fragment of its pathway.

1. hydrogen-peroxide:hydrogen-peroxide oxidoreductase (rxn00006_c0), EC 1.11.1.21, 1.11.1.6
   2 H2O + O2 => 2 H2O2  (cytosol)
   Genes: DBJPFP_00990 or DBJPFP_00990

2. 4-hydroxy-2-oxoglutarate glyoxylate-lyase (pyruvate-forming) (rxn00328_c0), EC 4.1.3.16, 4.1.3.42
   4-Hydroxy-2-oxoglutarate <=> Pyruvate + Glyoxalate  (cytosol)
   Genes: DBJPFP_13390 and DBJPFP_13390

3. 2-Phosphoglycolate phosphohydrolase (rxn00980_c0), EC 3.1.3.18
   H2O + 2-Phosphoglycolate => Phosphate + Glycolate  (cytosol)
   Genes: DBJPFP_03375 or DBJPFP_09785

4. Glycolate:oxygen 2-oxidoreductase (rxn00333_c0), EC 1.1.3.15
   O2 + Glycolate => H2O2 + Glyoxalate  (cytosol)

5. glycolaldehyde:NAD+ oxidoreductase (rxn00979_c0), EC 1.2.1.21
   H2O + NAD + Glycolaldehyde => NADH + 2 H+ + Glycolate  (cytosol)

Genes: DBJPFP_00990, DBJPFP_13390, DBJPFP_03375, DBJPFP_09785